Glycerol and Glycerol-3-phosphate Uptake and Utilization in Zymomonas mobilis subsp. mobilis ZM4 = ATCC 31821
Subsystem of Zymomonas_mobilis_subsp._mobilis_ZM4_SEED_model (yw595/SEED), a genome-scale metabolic model of Zymomonas mobilis subsp. mobilis ZM4 = ATCC 31821. It holds 4 reactions and 3 genes.

reaction | equation | compartment | EC | gene rule | PMID
sn-Glycero-3-phosphoethanolamine glycerophosphohydrolase | H2O + Glycerophosphoethanolamine ⇌ Glycerol-3-phosphate + Aminoethanol | cytosol | 3.1.4.46 | peg.664 and peg.666 | -
sn-Glycerol-3-phosphate:NADP+ 2-oxidoreductase | NADP + Glycerol-3-phosphate ⇌ NADPH + H+ + Glycerone-phosphate | cytosol | 1.1.1.94 | peg.1317 | -
sn-Glycerol-3-phosphate:NAD+ 2-oxidoreductase | NAD + Glycerol-3-phosphate ⇌ NADH + H+ + Glycerone-phosphate | cytosol | 1.1.1.8 | peg.1317 | -
sn-Glycero-3-phosphocholine glycerophosphohydrolase | H2O + Glycerophosphocholine ⇌ Glycerol-3-phosphate + Choline | cytosol | 3.1.4.46 | peg.664 and peg.666 | -

Genes: peg.664, peg.666, peg.1317